# Carbon metabolism - Paenibacillus lutimineralis
KEGG pathway plut01200
Organism: Paenibacillus lutimineralis (Prokaryotes > Bacteria > Bacilli > Paenibacillus)
The steps and any description are KEGG's general ones. This genome's genes are matched to them by orthology.
Class: Pathway map

Glycolysis (Embden-Meyerhof pathway), glucose => pyruvate (module M00001, complete in this genome)
1. alpha-D-Glucose => alpha-D-Glucose 6-phosphate. ATP + alpha-D-Glucose <=> ADP + alpha-D-Glucose 6-phosphate (R01786, EC 2.7.1.2). Catalysed by glucokinase: EI981_00930, EI981_02380, EI981_08860, EI981_23330.
2. alpha-D-Glucose 6-phosphate <=> D-Fructose 6-phosphate (R13199, EC 5.3.1.9). Catalysed by glucose-6-phosphate isomerase: EI981_21680.
3. D-Fructose 6-phosphate => D-Fructose 1,6-bisphosphate. ATP + D-Fructose 6-phosphate <=> ADP + D-Fructose 1,6-bisphosphate (R00756, EC 2.7.1.11). Catalysed by 6-phosphofructokinase 1: pfkA (EI981_19355).
4. D-Fructose 1,6-bisphosphate <=> Glycerone phosphate + D-Glyceraldehyde 3-phosphate (R01068, EC 4.1.2.13). Catalysed by fructose-bisphosphate aldolase, class I: EI981_16485; fructose-bisphosphate aldolase, class II: fba (EI981_00585).
5. Glycerone phosphate <=> D-Glyceraldehyde 3-phosphate. D-Glyceraldehyde 3-phosphate <=> Glycerone phosphate (R01015, EC 5.3.1.1). Catalysed by triosephosphate isomerase (TIM): EI981_01060.
6. D-Glyceraldehyde 3-phosphate <=> 3-Phospho-D-glyceroyl phosphate. D-Glyceraldehyde 3-phosphate + Orthophosphate + NAD+ <=> 3-Phospho-D-glyceroyl phosphate + NADH + H+ (R01061, EC 1.2.1.12). Catalysed by glyceraldehyde 3-phosphate dehydrogenase (phosphorylating): gap (EI981_01050).
7. 3-Phospho-D-glyceroyl phosphate <=> 3-Phospho-D-glycerate. ATP + 3-Phospho-D-glycerate <=> ADP + 3-Phospho-D-glyceroyl phosphate (R01512, EC 2.7.2.3). Catalysed by phosphoglycerate kinase: EI981_01055.
8. 3-Phospho-D-glycerate <=> 2-Phospho-D-glycerate. 2-Phospho-D-glycerate <=> 3-Phospho-D-glycerate (R01518, EC 5.4.2.11, 5.4.2.12). Catalysed by 2,3-bisphosphoglycerate-dependent phosphoglycerate mutase: EI981_17255, EI981_18090; 2,3-bisphosphoglycerate-independent phosphoglycerate mutase: EI981_01065; 2,3-bisphosphoglycerate-dependent phosphoglycerate mutase: EI981_10965; 2,3-bisphosphoglycerate-independent phosphoglycerate mutase: apgM (EI981_03830).
9. 2-Phospho-D-glycerate <=> Phosphoenolpyruvate. 2-Phospho-D-glycerate <=> Phosphoenolpyruvate + H2O (R00658, EC 4.2.1.11). Catalysed by enolase 1/2/3: EI981_01070.
10. Phosphoenolpyruvate => Pyruvate. ATP + Pyruvate <=> ADP + Phosphoenolpyruvate (R00200, EC 2.7.1.40). Catalysed by pyruvate kinase: pyk (EI981_19950).

Citrate cycle (TCA cycle, Krebs cycle) (module M00009, complete in this genome)
1. Acetyl-CoA + Oxaloacetate <=> Citrate. Citrate + CoA <=> Acetyl-CoA + H2O + Oxaloacetate (R00351, EC 2.3.3.5). Catalysed by 2-methylcitrate synthase: EI981_19925.
2. Citrate => Isocitrate. Citrate <=> cis-Aconitate + H2O (R01325, EC 4.2.1.3). Catalysed by aconitate hydratase A / 2-methylisocitrate dehydratase: acnA (EI981_03725). Then: Isocitrate <=> cis-Aconitate + H2O (R01900, EC 4.2.1.3). Catalysed by aconitate hydratase A / 2-methylisocitrate dehydratase: acnA. Alternatively: Citrate <=> Isocitrate (R01324, EC 4.2.1.3). Catalysed by aconitate hydratase A / 2-methylisocitrate dehydratase: acnA.
3. Isocitrate => 2-Oxoglutarate. Isocitrate + NADP+ <=> Oxalosuccinate + NADPH + H+ (R01899, EC 1.1.1.42). Catalysed by isocitrate dehydrogenase: EI981_19920. Then: Oxalosuccinate <=> 2-Oxoglutarate + CO2 (R00268, EC 1.1.1.42). Catalysed by isocitrate dehydrogenase: EI981_19920. Alternatively: Isocitrate + NADP+ <=> 2-Oxoglutarate + CO2 + NADPH + H+ (R00267, EC 1.1.1.42). Catalysed by isocitrate dehydrogenase: EI981_19920.
4. 2-Oxoglutarate + Enzyme N6-(lipoyl)lysine => [Dihydrolipoyllysine-residue succinyltransferase] S-succinyldihydrolipoyllysine. Reaction R00621 then R03316 or R01700. No gene is listed for this step.
5. [Dihydrolipoyllysine-residue succinyltransferase] S-succinyldihydrolipoyllysine => Succinyl-CoA + Enzyme N6-(dihydrolipoyl)lysine. Reaction R02570. No gene is listed for this step.
6. Enzyme N6-(dihydrolipoyl)lysine => Enzyme N6-(lipoyl)lysine. Enzyme N6-(dihydrolipoyl)lysine + NAD+ <=> Enzyme N6-(lipoyl)lysine + NADH + H+ (R07618, EC 1.8.1.4). Catalysed by dihydrolipoyl dehydrogenase: lpdA (EI981_09965), lpdA (EI981_11420), lpdA (EI981_12330), lpdA (EI981_18945).
- Alternative to steps 4-5: 2-Oxoglutarate <=> Succinyl-CoA. 2 Reduced ferredoxin + Succinyl-CoA + CO2 + 2 H+ <=> 2 Oxidized ferredoxin + 2-Oxoglutarate + CoA (R01197, EC 1.2.7.11, 1.2.7.3). Catalysed by 2-oxoglutarate/2-oxoacid ferredoxin oxidoreductase subunit alpha: EI981_17405; 2-oxoglutarate/2-oxoacid ferredoxin oxidoreductase subunit beta: EI981_17400.
7. Succinyl-CoA <=> Succinate. ATP + Succinate + CoA <=> ADP + Orthophosphate + Succinyl-CoA (R00405, EC 6.2.1.5). Catalysed by succinyl-CoA synthetase alpha subunit: sucD (EI981_17890); succinyl-CoA synthetase beta subunit: EI981_17895.
8. Succinate <=> Fumarate. Quinone + Succinate <=> Hydroquinone + Fumarate (R02164, EC 1.3.5.1). Catalysed by succinate dehydrogenase flavoprotein subunit: sdhA (EI981_23640); succinate dehydrogenase iron-sulfur subunit: sdhB (EI981_23635); succinate dehydrogenase cytochrome b subunit: EI981_23645.
9. Fumarate <=> (S)-Malate. (S)-Malate <=> Fumarate + H2O (R01082, EC 4.2.1.2). Catalysed by fumarate hydratase, class I: EI981_19900.
10. (S)-Malate => Oxaloacetate. (S)-Malate + Quinone <=> Oxaloacetate + Hydroquinone (R00361, EC 1.1.5.4). Catalysed by malate dehydrogenase (quinone): EI981_27800.

Pentose phosphate pathway, oxidative phase, glucose-6P => ribulose-5P (module M00006, complete in this genome)
1. beta-D-Glucose 6-phosphate => D-Glucono-1,5-lactone 6-phosphate. beta-D-Glucose 6-phosphate + NADP+ <=> D-Glucono-1,5-lactone 6-phosphate + NADPH + H+ (R02736, EC 1.1.1.363, 1.1.1.49). Catalysed by glucose-6-phosphate 1-dehydrogenase: EI981_24040. Alternatively: beta-D-Glucose 6-phosphate + NAD+ <=> D-Glucono-1,5-lactone 6-phosphate + NADH + H+ (R10907, EC 1.1.1.363). Catalysed by glucose-6-phosphate 1-dehydrogenase: EI981_24040.
2. D-Glucono-1,5-lactone 6-phosphate => 6-Phospho-D-gluconate. D-Glucono-1,5-lactone 6-phosphate + H2O <=> 6-Phospho-D-gluconate (R02035, EC 3.1.1.31). Catalysed by 6-phosphogluconolactonase: EI981_03050, EI981_18170.
3. 6-Phospho-D-gluconate => D-Ribulose 5-phosphate. 6-Phospho-D-gluconate + NADP+ <=> D-Ribulose 5-phosphate + CO2 + NADPH + H+ (R01528, EC 1.1.1.44). Catalysed by 6-phosphogluconate dehydrogenase: gndA (EI981_09080), gnd (EI981_28875). Alternatively: 6-Phospho-D-gluconate + NAD+ <=> D-Ribulose 5-phosphate + CO2 + NADH + H+ (R10221, EC 1.1.1.343). Catalysed by 6-phosphogluconate dehydrogenase: gndA, gnd.

Serine biosynthesis, glycerate-3P => serine (module M00020, complete in this genome)
1. 3-Phospho-D-glycerate => 3-Phosphonooxypyruvate. 3-Phospho-D-glycerate + NAD+ <=> 3-Phosphonooxypyruvate + NADH + H+ (R01513, EC 1.1.1.95). Catalysed by D-3-phosphoglycerate dehydrogenase / 2-oxoglutarate reductase: EI981_10185, EI981_15625.
2. 3-Phosphonooxypyruvate => O-Phospho-L-serine. O-Phospho-L-serine + 2-Oxoglutarate <=> 3-Phosphonooxypyruvate + L-Glutamate (R04173, EC 2.6.1.52). Catalysed by phosphoserine aminotransferase: serC (EI981_15590), serC (EI981_20855).
3. O-Phospho-L-serine => L-Serine. O-Phospho-L-serine + H2O <=> L-Serine + Orthophosphate (R00582, EC 3.1.3.3). Catalysed by phosphoserine phosphatase: EI981_11265.

Cysteine biosynthesis, serine => cysteine (module M00021, complete in this genome)
1. L-Serine => O-Acetyl-L-serine. L-Serine + Acetyl-CoA <=> O-Acetyl-L-serine + CoA (R00586, EC 2.3.1.30). Catalysed by serine O-acetyltransferase: cysE (EI981_25615).
2. O-Acetyl-L-serine + Hydrogen sulfide => L-Cysteine. O-Acetyl-L-serine + Hydrogen sulfide <=> L-Cysteine + Acetate (R00897, EC 2.5.1.47). Catalysed by cysteine synthase: cysK (EI981_00335).

Phosphate acetyltransferase-acetate kinase pathway, acetyl-CoA => acetate (module M00579, complete in this genome)
1. Acetyl-CoA <=> Acetyl phosphate. Acetyl-CoA + Orthophosphate <=> CoA + Acetyl phosphate (R00230, EC 2.3.1.8). Catalysed by putative phosphotransacetylase: pduL (EI981_17395), pduL (EI981_26490).
2. Acetyl phosphate <=> Acetate. ATP + Acetate <=> ADP + Acetyl phosphate (R00315, EC 2.7.2.1). Catalysed by acetate kinase: EI981_10585.

Pentose phosphate pathway (Pentose phosphate cycle) (module M00004, partly present)
1. beta-D-Glucose 6-phosphate => D-Glucono-1,5-lactone 6-phosphate. Reaction R02736 (EI981_24040), as in step 1 of module M00006. Alternatively: Reaction R10907 (EI981_24040), as in step 1 of module M00006.
2. D-Glucono-1,5-lactone 6-phosphate => 6-Phospho-D-gluconate. Reaction R02035 (EI981_03050, EI981_18170), as in step 2 of module M00006.
3. 6-Phospho-D-gluconate => D-Ribulose 5-phosphate. Reaction R01528 (gndA, gnd), as in step 3 of module M00006. Alternatively: Reaction R10221 (gndA, gnd), as in step 3 of module M00006.
4. D-Ribulose 5-phosphate <=> D-Xylulose 5-phosphate (R01529, EC 5.1.3.1). Catalysed by ribulose-phosphate 3-epimerase: rpe (EI981_07435), EI981_09380.
5. From the product of step 3: D-Ribulose 5-phosphate <=> D-Ribose 5-phosphate. D-Ribose 5-phosphate <=> D-Ribulose 5-phosphate (R01056, EC 5.3.1.6). Catalysed by ribose 5-phosphate isomerase A: rpiA (EI981_18120).
6. D-Ribose 5-phosphate + D-Xylulose 5-phosphate <=> Sedoheptulose 7-phosphate + D-Glyceraldehyde 3-phosphate. Sedoheptulose 7-phosphate + D-Glyceraldehyde 3-phosphate <=> D-Ribose 5-phosphate + D-Xylulose 5-phosphate (R01641, EC 2.2.1.1). Catalysed by transketolase: tkt (EI981_21810).
7. Sedoheptulose 7-phosphate + D-Glyceraldehyde 3-phosphate <=> D-Erythrose 4-phosphate + D-Fructose 6-phosphate. Reaction R08575. No gene is listed for this step.
8. D-Erythrose 4-phosphate + D-Xylulose 5-phosphate <=> D-Fructose 6-phosphate + D-Glyceraldehyde 3-phosphate. D-Fructose 6-phosphate + D-Glyceraldehyde 3-phosphate <=> D-Erythrose 4-phosphate + D-Xylulose 5-phosphate (R01067, EC 2.2.1.1). Catalysed by transketolase: tkt.
9. D-Fructose 6-phosphate <=> alpha-D-Glucose 6-phosphate. Reaction R13199 (EI981_21680), as in step 2 of module M00001.
10. alpha-D-Glucose 6-phosphate <=> beta-D-Glucose 6-phosphate (R02739, EC 5.3.1.9). Catalysed by glucose-6-phosphate isomerase: EI981_21680.

Reductive pentose phosphate cycle (Calvin cycle) (module M00165, partly present)
1. CO2 + D-Ribulose 1,5-bisphosphate => 3-Phospho-D-glycerate. Reaction R00024. No gene is listed for this step.
2. 3-Phospho-D-glycerate <=> 3-Phospho-D-glyceroyl phosphate. Reaction R01512 (EI981_01055), as in step 7 of module M00001.
3. 3-Phospho-D-glyceroyl phosphate <=> D-Glyceraldehyde 3-phosphate. Reaction R01061 (gap), as in step 6 of module M00001.
4. D-Glyceraldehyde 3-phosphate <=> Glycerone phosphate. Reaction R01015 (EI981_01060), as in step 5 of module M00001.
5. D-Glyceraldehyde 3-phosphate + Glycerone phosphate <=> D-Fructose 1,6-bisphosphate. Reaction R01068 (EI981_16485, fba), as in step 4 of module M00001.
6. D-Fructose 1,6-bisphosphate => D-Fructose 6-phosphate. D-Fructose 1,6-bisphosphate + H2O <=> D-Fructose 6-phosphate + Orthophosphate (R00762, EC 3.1.3.11). Catalysed by fructose-1,6-bisphosphatase II: glpX (EI981_19365).
7. D-Fructose 6-phosphate + D-Glyceraldehyde 3-phosphate <=> D-Erythrose 4-phosphate + D-Xylulose 5-phosphate. Reaction R01067 (tkt), as in step 8 of module M00004.
8. D-Erythrose 4-phosphate + Glycerone phosphate => Sedoheptulose 1,7-bisphosphate. Sedoheptulose 1,7-bisphosphate <=> Glycerone phosphate + D-Erythrose 4-phosphate (R01829, EC 4.1.2.13). Catalysed by fructose-bisphosphate aldolase, class I: EI981_16485; fructose-bisphosphate aldolase, class II: fba.
9. From the product of step 7: D-Erythrose 4-phosphate + D-Fructose 6-phosphate <=> Sedoheptulose 7-phosphate + D-Glyceraldehyde 3-phosphate. Reaction R08575. No gene is listed for this step.
10. From the product of step 8: Sedoheptulose 1,7-bisphosphate => Sedoheptulose 7-phosphate. Reaction R01845. No gene is listed for this step.
11. Sedoheptulose 7-phosphate + D-Glyceraldehyde 3-phosphate <=> D-Ribose 5-phosphate + D-Xylulose 5-phosphate. Reaction R01641 (tkt), as in step 6 of module M00004.
12. D-Ribose 5-phosphate <=> D-Ribulose 5-phosphate. Reaction R01056 (rpiA), as in step 5 of module M00004.
13. From the product of step 11: D-Xylulose 5-phosphate <=> D-Ribulose 5-phosphate. Reaction R01529 (rpe, EI981_09380), as in step 4 of module M00004.
14. D-Ribulose 5-phosphate => D-Ribulose 1,5-bisphosphate. Reaction R01523. No gene is listed for this step.

Semi-phosphorylative Entner-Doudoroff pathway, gluconate => glycerate-3P (module M00308, partly present)
1. D-Gluconic acid => 2-Dehydro-3-deoxy-D-gluconate. Reaction R01538. No gene is listed for this step.
2. 2-Dehydro-3-deoxy-D-gluconate => 2-Dehydro-3-deoxy-6-phospho-D-gluconate. ATP + 2-Dehydro-3-deoxy-D-gluconate <=> ADP + 2-Dehydro-3-deoxy-6-phospho-D-gluconate (R01541, EC 2.7.1.45). Catalysed by 2-dehydro-3-deoxygluconokinase: EI981_07125, EI981_07810.
3. 2-Dehydro-3-deoxy-6-phospho-D-gluconate <=> D-Glyceraldehyde 3-phosphate + Pyruvate (R05605, EC 4.1.2.14). Catalysed by 2-dehydro-3-deoxyphosphogluconate aldolase / (4S)-4-hydroxy-2-oxoglutarate aldolase: eda (EI981_07935), EI981_18745.
4. D-Glyceraldehyde 3-phosphate <=> 3-Phospho-D-glyceroyl phosphate. Reaction R01061 (gap), as in step 6 of module M00001.
5. 3-Phospho-D-glyceroyl phosphate <=> 3-Phospho-D-glycerate. Reaction R01512 (EI981_01055), as in step 7 of module M00001.

Further reactions
- Acetyl-CoA => Malonyl-CoA. ATP + Acetyl-CoA + HCO3- <=> ADP + Orthophosphate + Malonyl-CoA (R00742, EC 6.4.1.2). Catalysed by acetyl-CoA carboxylase, biotin carboxylase subunit: accC (EI981_09865); acetyl-CoA carboxylase carboxyl transferase subunit alpha: EI981_19955; acetyl-CoA carboxylase carboxyl transferase subunit beta: EI981_19960; acetyl-CoA carboxylase biotin carboxyl carrier protein: accB (EI981_09860).
- (S)-3-Hydroxybutanoyl-CoA <=> Acetoacetyl-CoA. (S)-3-Hydroxybutanoyl-CoA + NAD+ <=> Acetoacetyl-CoA + NADH + H+ (R01975, EC 1.1.1.35). Catalysed by 3-hydroxyacyl-CoA dehydrogenase: EI981_15970.
- Acetyl-CoA <=> Pyruvate. 2 Reduced ferredoxin + Acetyl-CoA + CO2 + 2 H+ <=> 2 Oxidized ferredoxin + Pyruvate + CoA (R01196, EC 1.2.7.1, 1.2.7.11). Catalysed by pyruvate ferredoxin oxidoreductase alpha subunit: EI981_17340; pyruvate ferredoxin oxidoreductase gamma subunit: EI981_17345; 2-oxoglutarate/2-oxoacid ferredoxin oxidoreductase subunit alpha: EI981_17405; 2-oxoglutarate/2-oxoacid ferredoxin oxidoreductase subunit beta: EI981_17400.
- Phosphoenolpyruvate => Oxaloacetate. Orthophosphate + Oxaloacetate <=> H2O + Phosphoenolpyruvate + CO2 (R00345, EC 4.1.1.31). Catalysed by phosphoenolpyruvate carboxylase: EI981_24980.
- Hydrogen peroxide => Oxygen. 2 Hydrogen peroxide <=> Oxygen + 2 H2O (R00009, EC 1.11.1.6). Catalysed by catalase: EI981_12970, EI981_27020.
- Glyoxylate + L-Glutamate => 2-Oxoglutarate + Glycine. Glycine + 2-Oxoglutarate <=> Glyoxylate + L-Glutamate (R00372, EC 2.6.1.44). Catalysed by alanine-glyoxylate transaminase / (R)-3-amino-2-methylpropionate-pyruvate transaminase: EI981_03285.
- Glyoxylate => Glycine. L-Alanine + Glyoxylate <=> Pyruvate + Glycine (R00369, EC 2.6.1.44). Catalysed by alanine-glyoxylate transaminase / (R)-3-amino-2-methylpropionate-pyruvate transaminase: EI981_03285.
- Glycine => L-Serine. 5,10-Methylenetetrahydrofolate + Glycine + H2O <=> Tetrahydrofolate + L-Serine (R00945, EC 2.1.2.1). Catalysed by glycine hydroxymethyltransferase: EI981_15595, EI981_19170, EI981_26640.
- Hydroxypyruvate => D-Glycerate. D-Glycerate + NAD+ <=> Hydroxypyruvate + NADH + H+ (R01388, EC 1.1.1.29). Catalysed by glycerate dehydrogenase: EI981_21730.
- Glycine => Ammonia. Glycine + Tetrahydrofolate + NAD+ <=> 5,10-Methylenetetrahydrofolate + Ammonia + CO2 + NADH + H+ (R01221, EC 1.4.1.27). Catalysed by dihydrolipoyl dehydrogenase: lpdA.
- (S)-Malate <=> Pyruvate. (S)-Malate + NAD+ <=> Pyruvate + CO2 + NADH + H+ (R00214, EC 1.1.1.38). Catalysed by malate dehydrogenase (oxaloacetate-decarboxylating): EI981_19055.
- Acetate => Acetyl-CoA. ATP + Acetate + CoA <=> AMP + Diphosphate + Acetyl-CoA (R00235, EC 6.2.1.1). Catalysed by acetyl-CoA synthetase: acsA (EI981_09145).
- Formate + Tetrahydrofolate => 10-Formyltetrahydrofolate. Tetrahydrofolate + Formate + ATP <=> ADP + Orthophosphate + 10-Formyltetrahydrofolate (R00943, EC 6.3.4.3). Catalysed by formate--tetrahydrofolate ligase: EI981_03910.
- 10-Formyltetrahydrofolate => 5,10-Methenyltetrahydrofolate. 5,10-Methenyltetrahydrofolate + H2O <=> 10-Formyltetrahydrofolate + H+ (R01655, EC 3.5.4.9). Catalysed by methylenetetrahydrofolate dehydrogenase (NADP+) / methenyltetrahydrofolate cyclohydrolase: folD (EI981_09890), EI981_21375; methenyltetrahydrofolate cyclohydrolase: EI981_21370.
- 5,10-Methenyltetrahydrofolate => 5,10-Methylenetetrahydrofolate. 5,10-Methylenetetrahydrofolate + NADP+ <=> 5,10-Methenyltetrahydrofolate + NADPH (R01220, EC 1.5.1.5). Catalysed by methylenetetrahydrofolate dehydrogenase (NADP+) / methenyltetrahydrofolate cyclohydrolase: folD, EI981_21375.
- Dihydrolipoylprotein => Lipoylprotein. Dihydrolipoylprotein + NAD+ <=> Lipoylprotein + NADH + H+ (R03815, EC 1.8.1.4). Catalysed by dihydrolipoyl dehydrogenase: lpdA.
- D-Ribose 5-phosphate <=> 5-Phospho-alpha-D-ribose 1-diphosphate. ATP + D-Ribose 5-phosphate <=> AMP + 5-Phospho-alpha-D-ribose 1-diphosphate (R01049, EC 2.7.6.1). Catalysed by ribose-phosphate pyrophosphokinase: EI981_00195, EI981_00840.
- 2-Oxoglutarate <=> L-Glutamate. L-Glutamate + NADP+ + H2O <=> 2-Oxoglutarate + Ammonia + NADPH + H+ (R00248, EC 1.4.1.3). Catalysed by glutamate dehydrogenase (NAD(P)+): EI981_02190.
- (Z)-But-2-ene-1,2,3-tricarboxylate <=> (2S,3R)-3-Hydroxybutane-1,2,3-tricarboxylate. (2S,3R)-3-Hydroxybutane-1,2,3-tricarboxylate <=> (Z)-But-2-ene-1,2,3-tricarboxylate + H2O (R04425, EC 4.2.1.99). Catalysed by aconitate hydratase A / 2-methylisocitrate dehydratase: acnA.
- Pyruvate => Acetyl-CoA. Pyruvate + CoA + NAD+ <=> Acetyl-CoA + CO2 + NADH + H+ (R00209, EC 1.2.1.104). Catalysed by pyruvate dehydrogenase E1 component subunit alpha: pdhA (EI981_11405); pyruvate dehydrogenase E1 component subunit beta: EI981_11410; dihydrolipoyl dehydrogenase: lpdA; pyruvate dehydrogenase E2 component (dihydrolipoyllysine-residue acetyltransferase): EI981_11415.
- Crotonoyl-CoA => Butanoyl-CoA. Butanoyl-CoA + NAD+ <=> Crotonoyl-CoA + NADH + H+ (R01171, EC 1.3.1.44). Catalysed by enoyl-[acyl-carrier protein] reductase / trans-2-enoyl-CoA reductase (NAD+): EI981_15195, EI981_16260.
- (S)-3-Hydroxybutanoyl-CoA <=> Acetoacetyl-CoA. (S)-3-Hydroxybutanoyl-CoA + NADP+ <=> Acetoacetyl-CoA + NADPH + H+ (R01976, EC 1.1.1.157). Catalysed by 3-hydroxybutyryl-CoA dehydrogenase: EI981_10580.
- 2-Oxoglutarate => Succinyl-CoA. 2-Oxoglutarate + CoA + NAD+ <=> Succinyl-CoA + CO2 + NADH + H+ (R08549, EC 1.2.1.105). Catalysed by dihydrolipoyl dehydrogenase: lpdA.
- alpha-D-Glucose 6-phosphate <=> beta-D-Fructose 6-phosphate (R02740, EC 5.3.1.9). Catalysed by glucose-6-phosphate isomerase: EI981_21680.
- L-Serine => Ammonia + Pyruvate. L-Serine <=> Pyruvate + Ammonia (R00220, EC 4.3.1.17, 4.3.1.19). Catalysed by L-serine dehydratase: sdaAA (EI981_21580), sdaAB (EI981_21585), sdaAA (EI981_22270), sdaAB (EI981_22275); threonine dehydratase: ilvA (EI981_04285).
- Ammonia => Carbamoyl phosphate. ATP + Ammonia + HCO3- <=> ADP + Carbamoyl phosphate + H2O (R00150, EC 2.7.2.2). Catalysed by carbamate kinase: arcC (EI981_00630), arcC (EI981_02215).
- D-Gluconic acid => 6-Phospho-D-gluconate. ATP + D-Gluconic acid <=> ADP + 6-Phospho-D-gluconate (R01737, EC 2.7.1.12). Catalysed by gluconokinase: gntK (EI981_12815), gntK (EI981_28885).

Modules complete in this genome
- Serine biosynthesis, glycerate-3P => serine (M00020)
- Cysteine biosynthesis, serine => cysteine (M00021)
- Citrate cycle, first carbon oxidation, oxaloacetate => 2-oxoglutarate (M00010)
- Citrate cycle, second carbon oxidation, 2-oxoglutarate => oxaloacetate (M00011)
- Glycolysis, core module involving three-carbon compounds (M00002)
- PRPP biosynthesis, ribose-5P => PRPP (M00005)
- Pentose phosphate pathway, oxidative phase, glucose-6P => ribulose-5P (M00006)
- Glycolysis (Embden-Meyerhof pathway), glucose => pyruvate (M00001)
- Citrate cycle (TCA cycle, Krebs cycle) (M00009)
- Phosphate acetyltransferase-acetate kinase pathway, acetyl-CoA => acetate (M00579)
- Pyruvate oxidation, pyruvate => acetyl-CoA (M00307)
